One subsystem of AGORA2 Staphylococcus aureus M1244, a genome-scale metabolic model of Staphylococcus aureus M1244, version 2.01: 8 reactions and 8 genes.

reaction | equation | compartment | EC | gene rule | PMID
4-hydroxy-tetrahydrodipicolinate synthase | L-Aspartate 4-semialdehyde + Pyruvate <=> 4-hydroxy-tetrahydrodipicolinate + H2O + H+ | cytosol | - | 1169270.3.1424.peg | -
4-hydroxy-tetrahydrodipicolinate reductase | 4-hydroxy-tetrahydrodipicolinate + H+ + NADH <=> H2O + NAD+ + 2,3,4,5-Tetrahydrodipicolinate | cytosol | - | 1169270.3.1425.peg | -
L,L-diaminopimelate aminotransferase (irreversible) | L-glutamate + H2O + H+ + 2,3,4,5-Tetrahydrodipicolinate => LL-2,6-Diaminoheptanedioate + 2-Oxoglutarate | cytosol | - | 1169270.3.1426.peg | -
diaminopimelate epimerase | LL-2,6-Diaminoheptanedioate <=> meso-2,6-Diaminoheptanedioate | cytosol | 5.1.1.7 | WWE_RS15780 | -
diaminopimelate decarboxylase | meso-2,6-Diaminoheptanedioate + H+ => CO2 + L-lysine | cytosol | 4.1.1.20 | 1169270.3.1704_21.peg | -
lysine decarboxylase | H+ + L-lysine => 1,5-Diaminopentane + CO2 | cytosol | 4.1.1.18 | WWE_RS10920 | -
Acetyl-L,L-diaminopimelate aminotransferase | 2-Oxoglutarate + N6-Acetyl-LL-2,6-diaminoheptanedioate <=> N Acetyl L 2 amino 6 oxopimelate + L-glutamate | cytosol | 2.6.1.- | 1169270.3.1427.peg | -
N-acetyl-L,L-diaminopimelate deacetylase irreversible | H2O + N6-Acetyl-LL-2,6-diaminoheptanedioate => LL-2,6-Diaminoheptanedioate + Acetate | cytosol | - | 1169270.3.1428_18.peg | -

Subsystem: Lysine metabolism